Pentose phosphate pathway in Lactobacillus delbrueckii
Subsystem of 1584.0 (lanl/friendlyNets), a genome-scale metabolic model of Lactobacillus delbrueckii. It holds 10 reactions and 8 genes.
The model file names no subsystems; reactions are grouped by the subsystem or pathway that their identifiers have in BiGG, VMH, KEGG or MetaCyc, so a group may be only a fragment of its pathway.

- ATP + D-Ribose -> ADP + H+ + ribose-5-phosphate in the cytosol. ATP:D-ribose 5-phosphotransferase (EC 2.7.1.15), encoded by UNL38545.1.
- ribose-5-phosphate <-> D-Ribulose5-phosphate in the cytosol. D-ribose-5-phosphate aldose-ketose-isomerase (EC 5.3.1.6), encoded by UNL38547.1.
- D-Ribulose5-phosphate <-> D-Xylulose5-phosphate in the cytosol. D-Ribulose-5-phosphate 3-epimerase (EC 5.1.3.1), encoded by UNL38546.1.
- Phosphate + D-Xylulose5-phosphate -> H2O + Glyceraldehyde3-phosphate + Acetylphosphate in the cytosol. D-Xylulose 5-phosphate D-glyceraldehyde-3-phosphate-lyase (adding phosphate; acetyl-phosphate-forming) (EC 4.1.2.22, 4.1.2.9), encoded by UNL38550.1.
- Formaldehyde + D-Ribulose5-phosphate -> D-arabino-6-Phospho-hex-3-ulose in the cytosol. D-arabino-hex-3-ulose-6-phosphate formaldehyde-lyase (D-ribulose-5-phosphate-forming) (EC 4.1.2.43), no gene assigned.
- D-arabino-6-Phospho-hex-3-ulose -> 6-O-phosphonato-beta-D-fructofuranose in the cytosol. D-arabino-hex-3-ulose-6-phosphate isomerase (EC 5.3.1.27), no gene assigned.
- ATP + ribose-5-phosphate <-> AMP + H+ + PRPP in the cytosol. ATP:D-ribose-5-phosphate diphosphotransferase (EC 2.7.6.1), encoded by UNL39003.1 or UNL39597.1.
- 6-phospho-D-glucono-1-5-lactone + H2O -> H+ + 6-Phospho-D-gluconate in the cytosol. 6-Phospho-D-glucono-1,5-lactone lactonohydrolase (EC 3.1.1.31), encoded by UNL38593.1.
- NADP + 6-Phospho-D-gluconate -> NADPH + CO2 + D-Ribulose5-phosphate in the cytosol. 6-Phospho-D-gluconate:NADP+ 2-oxidoreductase (decarboxylating) (EC 1.1.1.351, 1.1.1.44), encoded by UNL38095.1.
- deoxyribose-5-phosphate + ADP + H+ <-> Thyminose + ATP in the cytosol. Deoxyribokinase (EC 2.7.1.15), encoded by UNL38545.1.

Genes: UNL38547.1, UNL38545.1, UNL38546.1, UNL38593.1, UNL39003.1, UNL39597.1, UNL38095.1, UNL38550.1